Aromatic Compound degradation in an organism or community that the file does not name
Subsystem of SRR9274793.asm1 (Gibbons-Lab/2021_microbiome_course_data), a genome-scale metabolic model of an organism or community that the file does not name. It holds 5 reactions and 2 genes.
The model file names no subsystems; reactions are grouped by the subsystem or pathway that their identifiers have in BiGG, VMH, KEGG or MetaCyc, so a group may be only a fragment of its pathway.

1. Benzyl alcohol dehydrogenase (BZALDH), EC 1.1.1.1, 1.1.1.21, 1.1.1.90
   Benzyl alcohol + NAD+ ⇌ Benzaldehyde + H+ + NADH  (cytosol)
   Genes: k141_151_40

2. Benzaldehyde dehydrogenase (BZDH), EC 1.2.1.28, 1.2.1.29
   Benzaldehyde + H2O + NAD+ ⇌ Benzoate + 2 H+ + NADH  (cytosol)

3. Succinyl:benzoate CoA transferase (SUCBZT1)
   Benzoate + 4 H+ + Succinyl-CoA ⇌ Benzoyl-CoA + Succinate  (cytosol)

4. Benzoylsuccinyl-CoA thiolase (BSCT)
   CoA + 4 H+ + O-Succinylbenzoyl-CoA ⇌ Benzoyl-CoA + Succinyl-CoA  (cytosol)

5. 2-[hydroxy(phenyl)methyl]-succinyl-CoA dehydrogenase (HMPSCD)
   (Hydroxymethylphenyl)succinyl-CoA + NAD+ ⇌ H+ + NADH + O-Succinylbenzoyl-CoA  (cytosol)
   Genes: k141_130_22